One subsystem of halo_metacycmodel_50 (Halo-GEM), a genome-scale metabolic model of an organism that the file does not name: 3 reactions and 6 genes.

reaction | equation | compartment | EC | gene rule | PMID
dihydroneopterin aldolase;7,8-dihydroneopterin aldolase | 7,8-dihydroneopterin => 6-(hydroxymethyl)-7,8-dihydropterin + glycolaldehyde | system | 4.1.2.25 | g0981 | -
2-amino-4-hydroxy-6-hydroxymethyldihydropteridine pyrophosphokinase;ATP:2-amino-4-hydroxy-6-hydroxymethyl-7,8-dihydropteridine 6-diphosphotransferase;2-amino-4-hydroxy-6-hydroxymethyldihydropteridine diphosphokinase;6-hydroxymethyl-7,8-dihydropterin pyrophosphokinase | 6-(hydroxymethyl)-7,8-dihydropterin + ATP => AMP + (7,8-dihydropterin-6-yl)methyl diphosphate + H+ | system | 2.7.6.3 | g1722 or g2303 | -
GTP cyclohydrolase II | GTP + 3 H2O => 2,5-diamino-6-(5-phospho-D-ribosylamino)pyrimidin-4(3H)-one + formate + diphosphate + 2 H+ | system | 3.5.4.25 | g0632 or g1740 or g2948 | -

Genes: g1722, g2303, g0981, g0632, g1740, g2948

Subsystem: 6-hydroxymethyl-dihydropterin diphosphate biosynthesis III (Chlamydia)